Leptolyngbya_sp.O-77 (paromita98/RECONSTRUCTION-OF-GENOME-SCALE-METABOLIC-MODEL): folate transformations I
Organism: an organism or community that the file does not name
7 reactions and 4 genes.

reaction | equation | compartment | EC | gene rule | PMID
5,10-methylenetetrahydrofolate:NADP+ oxidoreductase | NADP + 5-10-Methylenetetrahydrofolate ⇌ NADPH + 5-10-Methenyltetrahydrofolate | cytosol | 1.5.1.5 | NZ_AP017367_1_1611713_1612558 | -
5,10-Methenyltetrahydrofolate 5-hydrolase(decyclizing) | H2O + 5-10-Methenyltetrahydrofolate ⇌ H+ + 10-Formyltetrahydrofolate | cytosol | 3.5.4.9 | NZ_AP017367_1_1611713_1612558 | -
10-Formyltetrahydrofolate amidohydrolase | H2O + 10-Formyltetrahydrofolate → H+ + Formate + Tetrahydrofolate | cytosol | 3.5.1.10 | NZ_AP017367_1_1304649_1305476 | -
5,10-Methylenetetrahydrofolate:glycine hydroxymethyltransferase | H2O + Glycine + 5-10-Methylenetetrahydrofolate ⇌ L-Serine + Tetrahydrofolate | cytosol | 2.1.2.1 | NZ_AP017367_1_1341580_1342857 | -
5,10-methylenetetrahydromethanopterin:glycine hydroxymethyltransferase | L-Serine + H4MPT → H2O + Glycine + 5,10-Methylenetetrahydromethanopterin | cytosol | 2.1.2.1 | NZ_AP017367_1_1341580_1342857 | - Closed in the default model.
5-methyltetrahydrofolate:ferredoxin oxidoreductase | 2 H+ + 5-10-Methylenetetrahydrofolate + 2 Reducedferredoxin → 2 Oxidizedferredoxin + 5-Methyltetrahydrofolate | cytosol | 1.5.7.1 | NZ_AP017367_1_707652_708524 | -
5-methyltetrahydropteroyltri-L-glutamate:L-selenohomocysteine Se-methyltransferase | 5-Methyltetrahydropteroyltri-L-glutamate + Selenohomocysteine ⇌ Tetrahydropteroyltri-L-glutamate + Selenomethionine | cytosol | 2.1.1.14 | - | -